# De Novo Triacylglycerol Biosynthesis TG(a-25:0/21:0/i-15:0) (PW164861)

Organism: Bos taurus
Category: Metabolic
Propagated by homology from PW039949

## Description
A triglyceride (TG, triacylglycerol, TAG, or triacylglyceride) is an ester derived from glycerol and three fatty acids. Triglycerides are the main constituents of body fat in humans and other animals, as well as vegetable fat. They are also present in the blood to enable the bidirectional transference of adipose fat and blood glucose from the liver, and are a major component of human skin oils. (Wikipedia) De novo biosynthesis of triglycerides is also known as the phosphatidic acid pathway, and it is mainly associated with the liver and adipose tissue. All membrane-localized enzymes are coloured dark green in the image. First, dihydroxyacetone phosphate (or glycerone phosphate) from glycolysis is used by the cytosolic enzyme glycerol-3-phosphate dehydrogenase [NAD(+)] to synthesize sn-glycerol 3-phosphate. Second, the mitochondrial outer membrane enzyme glycerol-3-phosphate acyltransferase esterifies an acyl-group to the sn-1 position of sn-glycerol 3-phosphate to form 1-acyl-sn-glycerol 3-phosphate (lysophosphatidic acid or LPA). The next three steps are localized to the endoplasmic reticulum membrane. The enzyme 1-acyl-sn-glycerol-3-phosphate acyltransferase converts LPA into phosphatidic acid (1,2-diacyl-sn-glycerol 3-phosphate) by esterifying an acyl-group to the sn-2 position of the glycerol backbone. Next, magnesium-dependent phosphatidate phosphatase catalyzes the conversion of phosphatidic acid into diacylglycerol. Last, the enzyme diacylglycerol O-acyltransferase synthesizes triacylglycerol from diacylglycerol and a fatty acyl-CoA.

## Proteins
Glycerol-3-phosphate dehydrogenase [NAD(+)], cytoplasmic (GPD1, Q5EA88)

## Metabolites
Anteisopentacosanoyl-CoA; Coenzyme A; DG(a-25:0/21:0/0:0); Dihydroxyacetone phosphate; Glycerol 3-phosphate; Heneicosanoyl-CoA; Hydrogen Ion; Isopentadecanoyl-CoA; LysoPA(a-25:0/0:0); NAD; NADH; PA(a-25:0/21:0); Phosphate; TG(a-25:0/21:0/i-15:0); Water

## Reactions among these elements
1. Dihydroxyacetone phosphate + NADH => Glycerol 3-phosphate + NAD; catalyst: Glycerol-3-phosphate dehydrogenase [NAD(+)], cytoplasmic (GPD1)
2. Anteisopentacosanoyl-CoA + Glycerol 3-phosphate => Coenzyme A + LysoPA(a-25:0/0:0); catalyst: Glycerol-3-phosphate acyltransferase (GNPAT)
3. LysoPA(a-25:0/0:0) + Heneicosanoyl-CoA => Coenzyme A + PA(a-25:0/21:0); catalyst: 1-Acyl-sn-glycerol-3-phosphate acyltransferase
4. PA(a-25:0/21:0) + Water => DG(a-25:0/21:0/0:0) + Phosphate; catalyst: Phosphatidate phosphatase
5. DG(a-25:0/21:0/0:0) + Isopentadecanoyl-CoA => TG(a-25:0/21:0/i-15:0) + Coenzyme A; catalyst: Diacylglycerol O-acyltransferase